Pseudomonas_aeruginosa_W91453_SEED_model (liaochen1988/Source_code_for_Pseudomonas_Metabolomics_Paper), a genome-scale metabolic model of Pseudomonas aeruginosa: subsystems with one or two reactions
The model file names no subsystems; reactions are grouped by the subsystem or pathway that their identifiers have in BiGG, VMH, KEGG or MetaCyc, so a group may be only a fragment of its pathway.

1. Isochorismate pyruvate-hydrolase, EC 3.3.2.1
   H2O + Isochorismate => Pyruvate + 2,3-Dihydroxy-2,3-dihydrobenzoate  (cytosol_0)
   Genes: fig|287.6639.peg.4025 or fig|287.6639.peg.1254 or fig|287.6639.peg.2041
Subsystem: Biosynthesis of siderophore group nonribosomal peptides

1. cyclohexane 1 2 dione acylhydrolase decyclizing, EC 3.7.1.11
   H+ + 6-Oxohexanoate <=> H2O + Cyclohexan-1,2-dione  (cytosol_0)
   Genes: fig|287.6639.peg.3667
2. Cyclohexylamine:oxygen oxidoreductase (deaminating), EC 1.4.3.12
   H2O + O2 + Cyclohexanamine <=> NH3 + H2O2 + Cyclohexanone  (cytosol_0)
   Genes: fig|287.6639.peg.5003
Subsystem: Caprolactam degradation

1. Guanosine aminohydrolase, EC 3.5.4.15
   H2O + H+ + Guanosine <=> NH3 + Xanthosine  (cytosol_0)
   Genes: fig|287.6639.peg.6200
Subsystem: superpathway of purines degradation in plants

1. sn glycerol 3 phosphate ubiquinone 8 oxidoreductase, EC 1.1.5.3, 1.1.99.5
   Glycerol-3-phosphate + Ubiquinone-8 => Glycerone-phosphate + Ubiquinol-8  (cytosol_0)
   Genes: fig|287.6639.peg.1529 or fig|287.6639.peg.2084
2. anaerobic glycerol 3 phosphate dehydrogenase, EC 1.1.5.3, 1.1.99.5
   Glycerol-3-phosphate + 2-Demethylmenaquinone 8 => Glycerone-phosphate + 2-Demethylmenaquinol 8  (cytosol_0)
   Genes: fig|287.6639.peg.1529 or fig|287.6639.peg.2084
Subsystem: glycerol-3-phosphate to cytochrome bo oxidase electron transfer

1. diphosphate phosphohydrolase, EC 3.6.1.1
   H2O + PPi => 2 Phosphate + H+  (cytosol_0)
   Genes: fig|287.6639.peg.1036
Subsystem: (aminomethyl)phosphonate degradation

1. D-Gluconate:NAD+ 5-oxidoreductase, EC 1.1.1.69
   NAD + GLCN <=> NADH + H+ + 5-Dehydrogluconate  (cytosol_0)
   Genes: fig|287.6639.peg.3429
2. D-Gluconate:NADP+ 5-oxidoreductase, EC 1.1.1.69
   NADP + GLCN <=> NADPH + H+ + 5-Dehydrogluconate  (cytosol_0)
   Genes: fig|287.6639.peg.3429
Subsystem: L-idonate degradation

1. ceramide:phosphatidylcholine cholinephosphotransferase, EC 2.7.8.27
   Ceramide + Lecithin <=> Sphingomyelin + 1,2-Diacyl-sn-glycerol  (cytosol_0)
   Genes: fig|287.6639.peg.1563
Subsystem: Sphingolipid metabolism

1. Kievitone-hydrate hydro-lyase, EC 4.2.1.95
   Kievitone hydrate <=> H2O + Kievitone  (cytosol_0)
   Genes: fig|287.6639.peg.4146 or fig|287.6639.peg.3906
Subsystem: kievitone detoxification

1. 3-fluorocatechol:oxygen 1,2-oxidoreductase, EC 1.13.11.1
   O2 + 3-Fluorocatechol <=> 2 H+ + 2-Fluoro-cis,cis-muconate  (cytosol_0)
   Genes: fig|287.6639.peg.3073
2. 4-fluorocatechol:oxygen 1,2-oxidoreductase, EC 1.13.11.1
   O2 + 4-Fluorocatechol <=> 2 H+ + 3-Fluoro-cis,cis-muconate  (cytosol_0)
   Genes: fig|287.6639.peg.3073
Subsystem: Fluorobenzoate degradation

1. rxn03872, EC 3.1.2.-, 3.7.1.21
   H2O + 6-Oxo-2-hydroxycyclohexane-1-carboxyl-CoA <=> H+ + 3-Hydroxypimelyl-CoA  (cytosol_0)
   Genes: fig|287.6639.peg.1484
Subsystem: anaerobic aromatic compound degradation (Thauera aromatica)

1. N D 1 carboxyethyl beta alanine NAD oxidoreductase beta alanine forming, EC 1.5.1.26
   H2O + NAD + beta-Alanopine <=> NADH + Pyruvate + H+ + beta-Alanine  (cytosol_0)
   Genes: fig|287.6639.peg.383
Subsystem: pyruvate fermentation to opines

1. 3S citryl CoA oxaloacetate lyase acetyl CoA forming, EC 4.1.3.34
   (3S)-Citryl-CoA <=> Acetyl-CoA + Oxaloacetate + H+  (cytosol_0)
   Genes: fig|287.6639.peg.2195
2. Succinate:(acceptor) oxidoreductase, EC 1.3.99.1
   Fumarate + FADH2 => FAD + Succinate + H+  (cytosol_0)
   Genes: fig|287.6639.peg.4123 or fig|287.6639.peg.4122 or (unknown gene and fig|287.6639.peg.4121 and fig|287.6639.peg.4120)
Subsystem: Carbon fixation pathways in prokaryotes

1. malonyl-CoA:4-coumaroyl-CoA malonyltransferase (cyclizing, reducing), EC 1.3.1.-, 2.3.1.170, 2.3.1.74
   NADPH + 4 H+ + 3 Malonyl-CoA + 4-Coumaroyl-CoA <=> H2O + NADP + 4 CoA + 3 CO2 + Isoliquiritigenin  (cytosol_0)
   Genes: fig|287.6639.peg.1524 or fig|287.6639.peg.252
Subsystem: Flavonoid biosynthesis

1. (5-Glutamyl)-peptide:amino-acid 5-glutamyltransferase, EC 2.3.2.2
   L-Glutamate + L-3-Cyanoalanine <=> H2O + gamma-Glutamyl-beta-cyanoalanine  (cytosol_0)
   Genes: fig|287.6639.peg.4230 or fig|287.6639.peg.394 or fig|287.6639.peg.189
2. (Z)-phenylacetaldehyde-oxime hydro-lyase, EC 4.99.1.7
   (Z)-Phenylacetaldehyde oxime <=> H2O + Benzyl cyanide  (cytosol_0)
   Genes: fig|287.6639.peg.6058 or fig|287.6639.peg.6543
Subsystem: Cyanoamino acid metabolism

1. limonene NADPH oxygen oxidoreductase 6 hydroxylating, EC 1.14.13.80, 1.14.14.53
   NADPH + O2 + H+ + (+)-Limonene <=> H2O + NADP + (+)-trans-Carveol  (cytosol_0)
   Genes: fig|287.6639.peg.2257
Subsystem: Monoterpenoid biosynthesis

1. sucrose sucrose 1 beta D fructosyltransferase, EC 2.4.1.99
   2 Sucrose <=> D-Glucose + 1F-beta-D-Fructosylsucrose  (cytosol_0)
   Genes: fig|287.6639.peg.6047 or fig|287.6639.peg.5297
Subsystem: fructan biosynthesis

1. 3beta-Hydroxyandrost-5-en-17-one 3-sulfate sulfohydrolase, EC 3.1.6.2
   H2O + Dehydroepiandrosterone sulfate <=> Sulfate + H+ + DHA  (cytosol_0)
   Genes: fig|287.6639.peg.31
Subsystem: Steroid hormone biosynthesis

1. glycerol transport in/out via diffusion reversible
   Glycerol [cytosol_0] <=> Glycerol [extracellular_0]
   Genes: fig|287.6639.peg.1533
Subsystem: glycerol degradation I

1. ATP 3 dephospho CoA 5 triphosphoribosyltransferase, EC 2.4.2.52, 2.7.8.25
   ATP + Dephospho-CoA <=> Adenine + 2'-(5''-triphosphoribosyl)-3'-dephospho-CoA  (cytosol_0)
   Genes: fig|287.6639.peg.5761
Subsystem: citrate lyase activation

1. 2,5-Dihydro-5-oxofuran-2-acetate lyase (decyclizing), EC 5.5.1.1
   Muconolactone <=> H+ + cis,cis-Muconate  (cytosol_0)
   Genes: fig|287.6639.peg.3071
2. 5 oxo 2 5 dihydrofuran 2 acetate delta3 delat2 isomerase, EC 5.3.3.4
   Muconolactone <=> 3-oxoadipate-enol-lactone  (cytosol_0)
   Genes: fig|287.6639.peg.3072
Subsystem: catechol degradation to beta-ketoadipate

1. acyl CoA sn glycerol 3 phosphate 1 O acyltransferase, EC 2.3.1.15
   Glycerol-3-phosphate + strcoa => CoA + 1-octadecanoyl-sn-glycerol 3-phosphate  (cytosol_0)
   Genes: fig|287.6639.peg.1439
Subsystem: superpathway of phospholipid biosynthesis I (bacteria)

1. rxn03762, EC 2.5.1.66
   L-Arginine + Glyceraldehyde3-phosphate <=> Phosphate + H+ + L-N2-(2-Carboxyethyl)arginine  (cytosol_0)
   Genes: fig|287.6639.peg.5438
Subsystem: Clavulanic acid biosynthesis

1. (S)-3-Hydroxybutanoyl-CoA:NADP+ oxidoreductase, EC 1.1.1.157, 1.1.1.36
   NADP + 3-Hydroxybutanoyl-CoA <=> NADPH + 2 H+ + Acetoacetyl-CoA  (cytosol_0)
   Genes: fig|287.6639.peg.4076
Subsystem: acetyl-CoA fermentation to butanoate II

1. 2,4'-dihydroxyacetophenone oxidoreductase (C-C-bond-cleaving), EC 1.13.11.41
   O2 + Resacetophenone <=> Formate + 2 H+ + 4-Hydroxybenzoate  (cytosol_0)
   Genes: fig|287.6639.peg.904
Subsystem: Bisphenol degradation

1. Glutathione: 15-HPETE oxidoreductase, EC 1.11.1.9
   2 GSH + 15(S)-HPETE <=> H2O + Oxidized glutathione + 15(S)-HETE  (cytosol_0)
   Genes: fig|287.6639.peg.4894 or fig|287.6639.peg.2342 or fig|287.6639.peg.4418
2. Glutathione: 5-HPETE oxidoreductase, EC 1.11.1.9
   2 GSH + 5(S)-HPETE <=> H2O + Oxidized glutathione + 5-HETE  (cytosol_0)
   Genes: fig|287.6639.peg.4418 or fig|287.6639.peg.2342 or fig|287.6639.peg.4894
Subsystem: Arachidonic acid metabolism

1. rxn07261, EC 2.7.8.1
   CMP + 2 H+ + Plasmenylethanolamine <=> CDPethanolamine + 1-Alkenyl-2-acylglycerol  (cytosol_0)
   Genes: fig|287.6639.peg.5401
2. CDPethanolamine 1 alkyl 2 acylglycerol ethanolaminephosphotransferase, EC 2.7.8.1
   CDPethanolamine + 1-Alkyl-2-acylglycerol <=> CMP + 2 H+ + 1-Alkyl-2-acylglycerophosphoethanolamine  (cytosol_0)
   Genes: fig|287.6639.peg.5401
Subsystem: Ether lipid metabolism

1. ATP:lipoate adenylyltransferase, EC 2.7.7.63
   ATP + Lipoate <=> PPi + Lipoyl-AMP  (cytosol_0)
   Genes: fig|287.6639.peg.5201
Subsystem: Lipoic acid metabolism

1. S Adenosyl L methionine 16 methoxy 2 3 dihydro 3 hydroxytabersonine N methyltransferase, EC 2.1.1.99
   S-Adenosyl-L-methionine + 16-Methoxy-2,3-dihydro-3-hydroxytabersonine <=> S-Adenosyl-homocysteine + H+ + Deacetoxyvindoline  (cytosol_0)
   Genes: fig|287.6639.peg.4106 or fig|287.6639.peg.5849
Subsystem: Indole alkaloid biosynthesis

1. ornithine racemase, EC 5.1.1.10, 5.1.1.12, 5.1.1.9
   Ornithine <=> D-Ornithine  (cytosol_0)
   Genes: fig|287.6639.peg.3961 or fig|287.6639.peg.6393 or fig|287.6639.peg.2095
2. arginine racemase, EC 5.1.1.9
   L-Arginine <=> D-Arginine  (cytosol_0)
   Genes: fig|287.6639.peg.2095 or fig|287.6639.peg.6393 or fig|287.6639.peg.3961
Subsystem: D-Arginine and D-ornithine metabolism

1. Superoxide:superoxide oxidoreductase, EC 1.15.1.1
   2 H+ + 2 O2- => O2 + H2O2  (cytosol_0)
   Genes: fig|287.6639.peg.5287 or fig|287.6639.peg.5457
Subsystem: superoxide radicals degradation

1. GTP 7,8-8,9-dihydrolase, EC 3.5.4.16
   H2O + GTP => Formate + H+ + 7,8-Dihydroneopterin 3'-triphosphate  (cytosol_0)
   Genes: (fig|287.6639.peg.1661 or fig|287.6639.peg.4028) or fig|287.6639.peg.6789
2. 1,4-dihydroxy-2-naphthoate octaprenyltransferase, EC 2.5.1.74
   1-4-Dihydroxy-2-naphthoate + Farnesylfarnesylgeraniol => 2-Demethylmenaquinol 8 + CO2 + PPi  (cytosol_0)
   Genes: unknown gene
Subsystem: superpathway of chorismate metabolism

1. Choline sulfate sulfohydrolase, EC 3.1.6.6
   H2O + Choline sulfate => Sulfate + H+ + Choline  (cytosol_0)
   Genes: fig|287.6639.peg.31
Subsystem: choline-O-sulfate degradation

1. FAD dependent malate dehydrogenase, EC 1.1.5.4, 1.1.99.16
   L-Malate + Ubiquinone-8 => Oxaloacetate + Ubiquinol-8  (cytosol_0)
   Genes: fig|287.6639.peg.5755 or fig|287.6639.peg.1646
Subsystem: TCA cycle VII (acetate-producers)

1. S Adenosyl L methionine 5 7 4 trihydroxyflavone 4 O methyltransferase, EC 2.1.1.75
   S-Adenosyl-L-methionine + Apigenin <=> S-Adenosyl-homocysteine + H+ + Acacetin  (cytosol_0)
   Genes: fig|287.6639.peg.2548 or fig|287.6639.peg.6796
Subsystem: Flavone and flavonol biosynthesis

1. Farnesyl diphosphate Isopentenyl diphosphate farnesyl cistransferase, EC 2.5.1.-
   Isopentenyldiphosphate + Farnesyldiphosphate => PPi + H+ + trans,trans,cis-Geranylgeranyl diphosphate  (cytosol_0)
   Genes: fig|287.6639.peg.1460
Subsystem: rubber biosynthesis

1. heptosyltransferase I (LPS core synthesis), EC 2.4.-.-
   ADP-L-glycero-D-manno-heptose + 3 H+ + kdo2-lipid a => ADP + heptosyl-kdo2-lipidA  (cytosol_0)
   Genes: unknown gene
2. heptosyltransferase II (LPS core synthesis), EC 2.-.-.-
   ADP-L-glycero-D-manno-heptose + heptosyl-kdo2-lipidA <=> ADP + heptosyl-heptosyl-kdo2-lipidA  (cytosol_0)
   Genes: fig|287.6639.peg.6144
Subsystem: Lipid A-core biosynthesis (E. coli K-12)

1. dimethylallyl-diphosphate:leachianone-G 2''-dimethylallyltransferase, EC 2.5.1.71
   DMAPP + Leachianone G <=> PPi + H+ + Sophoraflavanone G  (cytosol_0)
   Genes: fig|287.6639.peg.6073
Subsystem: sophoraflavanone G biosynthesis

1. S-(hydroxymethyl)glutathione:NADP+ oxidoreductase, EC 1.1.1.284
   NADP + S-(Hydroxymethyl)glutathione <=> NADPH + H+ + S-Formylglutathione  (cytosol_0)
   Genes: fig|287.6639.peg.1483
Subsystem: formaldehyde oxidation II (glutathione-dependent)

1. CTP:N-methylethanolamine-phosphate cytidylyltransferase, EC 2.7.7.57
   CTP + N-Methylethanolamine phosphate <=> PPi + CDP-N-methylethanolamine  (cytosol_0)
   Genes: fig|287.6639.peg.1479
Subsystem: superpathway of phospholipid biosynthesis II (plants)

1. F1 ATPase, EC 3.6.3.14, 7.1.2.2
   ADP [cytosol_0] + Phosphate [cytosol_0] + 4 H+ [extracellular_0] <=> H2O [cytosol_0] + ATP [cytosol_0] + 3 H+ [cytosol_0]
   Genes: unknown gene and fig|287.6639.peg.6803 and unknown gene and fig|287.6639.peg.6807 and unknown gene and fig|287.6639.peg.6805 and fig|287.6639.peg.6804 and fig|287.6639.peg.6806 and fig|287.6639.peg.6811
Subsystem: ATP biosynthesis

1. Malonyl-CoA:cinnamoyl-CoA malonyltransferase (cyclizing), EC 2.3.1.146
   3 H+ + 3 Malonyl-CoA + Cinnamoyl-CoA <=> 4 CoA + 4 CO2 + Pinosylvin  (cytosol_0)
   Genes: fig|287.6639.peg.5751
Subsystem: Stilbenoid, diarylheptanoid and gingerol biosynthesis

1. 2'-hydroxy-2,3-dihydrodaidzein:NADP+ 2-oxidoreductase, EC 1.3.1.51
   NADP + 2'-Hydroxydihydrodaidzein <=> NADPH + H+ + 2'-Hydroxydaidzein  (cytosol_0)
   Genes: fig|287.6639.peg.2254
Subsystem: Isoflavonoid biosynthesis

1. S-adenosyl-L-methionine:uroporphyrinogen-III C-methyltransferase, EC 2.1.1.107
   S-Adenosyl-L-methionine + UroporphyrinogenIII <=> S-Adenosyl-homocysteine + H+ + Precorrin 1  (cytosol_0)
   Genes: fig|287.6639.peg.2602 or fig|287.6639.peg.3917 or fig|287.6639.peg.553
2. S-adenosyl-L-methionine:precorrin-1 C-methyltransferase, EC 2.1.1.107
   S-Adenosyl-L-methionine + Precorrin 1 <=> S-Adenosyl-homocysteine + Precorrin 2  (cytosol_0)
   Genes: fig|287.6639.peg.3917 or fig|287.6639.peg.2602 or fig|287.6639.peg.553
Subsystem: adenosylcobalamin biosynthesis II (aerobic)

1. alanine racemase, EC 5.1.1.1
   L-Alanine <=> D-Alanine  (cytosol_0)
   Genes: fig|287.6639.peg.6543 or fig|287.6639.peg.6058
2. D-AlanineD-Alanine ligase (ADP-forming), EC 6.3.2.4
   2 D-Alanine + ATP => Phosphate + Ala-Ala + ADP + H+  (cytosol_0)
   Genes: unknown gene
Subsystem: D-Alanine metabolism

1. Carnitine:NAD+ 3-oxidoreductase, EC 1.1.1.108
   NAD + Carnitine <=> NADH + H+ + 3-Dehydrocarnitine  (cytosol_0)
   Genes: fig|287.6639.peg.6629
Subsystem: L-carnitine degradation II

1. 4-Methylcatechol:oxygen 1,2-oxidoreductase(decyclizing), EC 1.13.11.1
   O2 + 4-Methylcatechol <=> 2 H+ + 3-Methyl-cis,cis-muconate  (cytosol_0)
   Genes: fig|287.6639.peg.3073
2. (3S)-3-Hydroxyacyl-CoA:NAD+ oxidoreductase, EC 1.1.1.35
   NAD + (Hydroxymethylphenyl)succinyl-CoA <=> NADH + H+ + Benzoylsuccinyl-CoA  (cytosol_0)
   Genes: fig|287.6639.peg.2095 or fig|287.6639.peg.4076 or fig|287.6639.peg.6393 or fig|287.6639.peg.3961 or fig|287.6639.peg.3021
Subsystem: Toluene degradation

1. D-lactate dehydrogenase, EC 1.1.-.-, 1.1.2.4, 1.1.5.-
   D-Lactate + Ubiquinone-8 => Pyruvate + Ubiquinol-8  (cytosol_0)
   Genes: fig|287.6639.peg.2541 or fig|287.6639.peg.4800
Subsystem: superpathway of methylglyoxal degradation

1. dihydronicotinamide adenine dinucleotide coenzyme Q reductase, EC 1.6.5.2, 1.6.5.3, 1.6.5.9
   NADH + H+ + Ubiquinone-8 => NAD + Ubiquinol-8  (cytosol_0)
   Genes: fig|287.6639.peg.5533 or fig|287.6639.peg.2685
2. fumarate reductase complex ie FRD involved in anaerobic respiration repressed in aerobic respiration, EC 1.3.5.1, 1.3.99.1
   Succinate + Ubiquinone-8 <=> Fumarate + Ubiquinol-8  (cytosol_0)
   Genes: fig|287.6639.peg.4121 or unknown genes and fig|287.6639.peg.4122 and fig|287.6639.peg.4123 and unknown genes or (fig|287.6639.peg.4121 and fig|287.6639.peg.4120)
Subsystem: aerobic respiration I (cytochrome c)

1. acetyl CoA acetoin O acetyltransferase, EC 2.3.1.190
   NAD + CoA + ACTN <=> NADH + Acetyl-CoA + H+ + Acetaldehyde  (cytosol_0)
   Genes: unknown gene and fig|287.6639.peg.844 and fig|287.6639.peg.845 and fig|287.6639.peg.843
Subsystem: acetoin degradation

1. Carnityl-CoA dehydratse, EC 4.2.1.-, 4.2.1.149
   Carnitinyl-CoA <=> H2O + crotonobetainyl-CoA  (cytosol_0)
   Genes: fig|287.6639.peg.6109
Subsystem: L-carnitine degradation I

1. ATP:selenide, water phosphotransferase, EC 2.7.9.3
   H2O + ATP + Selenide <=> Phosphate + AMP + 2 H+ + Selenophosphate  (cytosol_0)
   Genes: fig|287.6639.peg.4062
Subsystem: Selenocompound metabolism

1. Trichloroethanol:NAD+ oxidoreductase, EC 1.1.1.1
   NADH + H+ + Chloral hydrate <=> H2O + NAD + Trichloroethanol  (cytosol_0)
   Genes: fig|287.6639.peg.3684 or fig|287.6639.peg.6672 or fig|287.6639.peg.6391 or fig|287.6639.peg.4564 or fig|287.6639.peg.3324
Subsystem: Metabolism of xenobiotics by cytochrome P450

1. CMP N acetylneuraminate alpha N acetylneuraminyl 2 3 beta D galactoside alpha 2 8 N acetylneuraminyltransferase, EC 2.4.99.8
   CMP-N-acetylneuraminate + GM3 <=> CMP + H+ + GD3  (cytosol_0)
   Genes: fig|287.6639.peg.961
Subsystem: Glycosphingolipid biosynthesis - ganglio series

1. trans 2 hexenoyl CoA reductase NAD, EC 1.3.1.44
   NADH + H+ + (2E)-Hexenoyl-CoA => NAD + Hexanoyl-CoA  (cytosol_0)
   Genes: fig|287.6639.peg.3023 or fig|287.6639.peg.3266
Subsystem: pyruvate fermentation to hexanol (engineered)

1. acyl coenzyme A ligase, EC 6.2.1.3
   ATP + CoA + ocdca => PPi + AMP + H+ + strcoa  (cytosol_0)
   Genes: fig|287.6639.peg.1808 or fig|287.6639.peg.1807 or fig|287.6639.peg.4087 or fig|287.6639.peg.1240
2. acyl coenzyme A ligase, EC 6.2.1.3
   ATP + CoA + Myristic acid => PPi + AMP + H+ + Myristoyl-CoA  (cytosol_0)
   Genes: fig|287.6639.peg.1808 or fig|287.6639.peg.1807 or fig|287.6639.peg.4087 or fig|287.6639.peg.1240
Subsystem: long-chain fatty acid activation

1. rxn04658, EC 1.2.1.-
   NADPH + H+ + N2-Acetyl-L-aminoadipyl-delta-phosphate => NADP + Phosphate + N2-Acetyl-L-aminoadipate semialdehyde  (cytosol_0)
   Genes: fig|287.6639.peg.1989
Subsystem: L-lysine biosynthesis V

1. isobutyryl CoA dehydrogenase, EC 1.3.8.-
   FADH2 + Methacrylyl-CoA => FAD + H+ + Isobutyryl-CoA  (cytosol_0)
   Genes: fig|287.6639.peg.5019
Subsystem: L-valine degradation I

1. 2E 6E farnesyl diphosphate lyase 3E 6E alpha farnesene forming, EC 4.2.3.46
   Farnesyldiphosphate <=> PPi + H+ + alpha-Farnesene  (cytosol_0)
   Genes: fig|287.6639.peg.4021
Subsystem: Sesquiterpenoid and triterpenoid biosynthesis

1. biuret amidohydrolase, EC 3.5.1.84
   H2O + Biuret <=> NH3 + Allophanate  (cytosol_0)
   Genes: fig|287.6639.peg.4591 or fig|287.6639.peg.19
Subsystem: Atrazine degradation

1. 2 Oxoglutarate dehydrogenase complex, EC 1.2.1.M9, 1.2.4.2, 1.8.1.4
   NAD + CoA + 2-Oxoglutarate <=> NADH + CO2 + Succinyl-CoA  (cytosol_0)
   Genes: fig|287.6639.peg.4119 or fig|287.6639.peg.4117 or fig|287.6639.peg.4118 or fig|287.6639.peg.6538
Subsystem: superpathway of cytosolic glycolysis (plants), pyruvate dehydrogenase and TCA cycle

1. 5 fluorouridine monophosphate diphosphate phospho alpha D ribosyl transferase, EC 2.4.2.10
   PRPP + 5-FU <=> PPi + 5-Fluorouridine monophosphate  (cytosol_0)
   Genes: fig|287.6639.peg.1998
2. 5'-deoxy-5-fluorocytidine aminohydrolase, EC 3.5.4.5
   H2O + H+ + 5'-Deoxy-5-fluorocytidine <=> NH3 + Doxifluridine  (cytosol_0)
   Genes: fig|287.6639.peg.3896
Subsystem: Drug metabolism - other enzymes

1. AMID5, EC 3.5.1.4
   H2O + Acrylamide => NH3 + Acrylate  (cytosol_0)
   Genes: fig|287.6639.peg.1734 or fig|287.6639.peg.1305 or fig|287.6639.peg.1514
Subsystem: Styrene degradation

1. dTDP-4-amino-4,6-dideoxy-D-glucose ammonia-lyase(dTDP-3-oxo-4,6-dideoxy-D-glucose-forming), EC 4.3.1.-
   dTDP-4-amino-4,6-dideoxy-D-glucose <=> NH3 + dTDP-3-oxo-4,6-dideoxy-D-glucose  (cytosol_0)
   Genes: fig|287.6639.peg.1237 or fig|287.6639.peg.6036
Subsystem: Polyketide sugar unit biosynthesis

1. 3-mercaptopyruvate:cyanide sulfurtransferase, EC 2.8.1.2
   HCN + Mercaptopyruvate <=> Pyruvate + H+ + Thiocyanate  (cytosol_0)
   Genes: fig|287.6639.peg.541
Subsystem: L-cysteine degradation III

1. D glucose 6 phosphate NADP 1 oxidoreductase, EC 1.1.1.363, 1.1.1.49
   NADP + D-glucose-6-phosphate <=> NADPH + H+ + 6-phospho-D-glucono-1-5-lactone  (cytosol_0)
   Genes: fig|287.6639.peg.1931 or fig|287.6639.peg.6685
Subsystem: pentose phosphate pathway (oxidative branch) I

1. Propanoate:CoA ligase (AMP-forming), EC 6.2.1.1, 6.2.1.17
   ATP + CoA + Propionate <=> PPi + AMP + H+ + Propionyl-CoA  (cytosol_0)
   Genes: fig|287.6639.peg.1546 or fig|287.6639.peg.1547
Subsystem: beta-alanine biosynthesis II

1. S adenosyl L methionine S adenosyl L methionine 3 amino 3 carboxypropyltransferase, EC 2.5.1.43
   3 S-Adenosyl-L-methionine <=> 4 H+ + 3 5-Methylthioadenosine + Nicotianamine  (cytosol_0)
   Genes: fig|287.6639.peg.2704 or fig|287.6639.peg.3564
Subsystem: 2'-deoxymugineic acid phytosiderophore biosynthesis

1. ketol-acid reductoisomerase (2-Acetolactate), EC 1.1.1.86
   NADPH + 2-Aceto-2-hydroxybutanoate + H+ => 2,3-Dihydroxy-3-methylvalerate + NADP  (cytosol_0)
   Genes: unknown gene
Subsystem: superpathway of branched chain amino acid biosynthesis

1. D arabinose 5 phosphate aldose ketose isomerase, EC 5.3.1.13
   D-Ribulose5-phosphate => D-Arabinose5-phosphate  (cytosol_0)
   Genes: unknown gene
Subsystem: superpathway of (Kdo)2-lipid A biosynthesis